AGORA2 Clostridium botulinum F str Langeland: Nitrogen metabolism
Organism: Clostridium botulinum F str Langeland
3 reactions and 3 genes.

1. NADH:hydroxylamine oxidoreductase
   H2O + NAD+ + Ammonium ⇌ 2 H+ + Hydroxylamine + NADH  (cytosol)
   Genes: WP_012100596.1 or CLI_RS13880

2. nitric oxide dioxygenase, EC 1.14.12.17
   NADH + 2 Nitric oxide + 2 O2 → H+ + NAD+ + 2 Nitrate  (cytosol)
   Genes: 441772.13.2263_87.peg
   MetaNetX MNXR3849

3. nitric oxide dioxygenase, EC 1.14.12.17
   NADPH + 2 Nitric oxide + 2 O2 → H+ + NADP+ + 2 Nitrate  (cytosol)
   Genes: 441772.13.2263_87.peg
   MetaNetX MNXR3850